One subsystem of Lactobacillus casei strain W14 (Tjmoutinho/Lactobacillus), a genome-scale metabolic model of Lacticaseibacillus casei: 12 reactions and 5 genes.
The model file names no subsystems; reactions are grouped by the subsystem or pathway that their identifiers have in BiGG, VMH, KEGG or MetaCyc, so a group may be only a fragment of its pathway.

1. [Acyl-carrier-protein] acetyltransferase
   CoA + H+ + hexadecanoyl-acp ⇌ Palmitoyl-CoA + ACP  (cytosol)
   Genes: 1582__SBML_DOTVSBML_DOT__peg_._621

2. Malonyl-CoA:[acyl-carrier-protein] S-malonyltransferase, EC 2.3.1.39, 2.3.1.85, 2.3.1.86
   H+ + Malonyl-CoA + ACP ⇌ CoA + Malonyl-acyl-carrierprotein-  (cytosol)
   Genes: 1582__SBML_DOTVSBML_DOT__peg_._621

3. butyryl-[acyl-carrier protein]:malonyl-[acyl-carrier-protein] C-acyltransferase (decarboxylating), EC 2.3.1.179, 2.3.1.180, 2.3.1.41
   Butyryl-ACP + Malonyl-acyl-carrierprotein- → CO2 + 3-Oxohexanoyl-[acp] + ACP  (cytosol)
   Genes: 1582__SBML_DOTVSBML_DOT__peg_._618 and 1582__SBML_DOTVSBML_DOT__peg_._623

4. acetyl-CoA:[acyl-carrier-protein] S-acetyltransferase, EC 2.3.1.179, 2.3.1.180, 2.3.1.38
   Acetyl-CoA + ACP ⇌ CoA + Acetyl-ACP  (cytosol)
   Genes: 1582__SBML_DOTVSBML_DOT__peg_._618 and 1582__SBML_DOTVSBML_DOT__peg_._623

5. Acyl-[acyl-carrier-protein]:malonyl-[acyl-carrier-protein] C-acyltransferase (decarboxylating), EC 2.3.1.179, 2.3.1.180, 2.3.1.41
   Malonyl-acyl-carrierprotein- + Acetyl-ACP → CO2 + Acetoacetyl-ACP + ACP  (cytosol)
   Genes: 1582__SBML_DOTVSBML_DOT__peg_._618 and 1582__SBML_DOTVSBML_DOT__peg_._623

6. hexanoyl-[acyl-carrier protein]:malonyl-[acyl-carrier-protein] C-acyltransferase (decarboxylating), EC 2.3.1.179, 2.3.1.180, 2.3.1.41
   H+ + Hexanoyl-ACP + Malonyl-acyl-carrierprotein- → CO2 + 3-oxooctanoyl-acp + ACP  (cytosol)
   Genes: 1582__SBML_DOTVSBML_DOT__peg_._618 and 1582__SBML_DOTVSBML_DOT__peg_._623

7. Decanoyl-[acyl-carrier protein]:malonyl-[acyl-carrier-protein] C-acyltransferase (decarboxylating), EC 2.3.1.179, 2.3.1.180, 2.3.1.41
   Decanoyl-ACP + Malonyl-acyl-carrierprotein- → CO2 + 3-oxododecanoyl-acp + ACP  (cytosol)
   Genes: 1582__SBML_DOTVSBML_DOT__peg_._618 and 1582__SBML_DOTVSBML_DOT__peg_._623

8. dodecanoyl-[acyl-carrier-protein]:malonyl-[acyl-carrier-protein] C-acyltransferase (decarboxylating), EC 2.3.1.179, 2.3.1.180, 2.3.1.41
   Dodecanoyl-ACP + Malonyl-acyl-carrierprotein- → CO2 + 3-oxotetradecanoyl-acp + ACP  (cytosol)
   Genes: 1582__SBML_DOTVSBML_DOT__peg_._618 and 1582__SBML_DOTVSBML_DOT__peg_._623

9. Tetradecanoyl-[acyl-carrier protein]:malonyl-[acyl-carrier-protein] C-acyltransferase (decarboxylating), EC 2.3.1.179, 2.3.1.180, 2.3.1.41
   Myristoyl-ACP + Malonyl-acyl-carrierprotein- → CO2 + 3-oxohexadecanoyl-acp + ACP  (cytosol)
   Genes: 1582__SBML_DOTVSBML_DOT__peg_._618 and 1582__SBML_DOTVSBML_DOT__peg_._623

10. Octanoyl-[acyl-carrier protein]:malonyl-[acyl-carrier-protein] C-acyltransferase (decarboxylating), EC 2.3.1.179, 2.3.1.180, 2.3.1.41
   Octanoyl-ACP + Malonyl-acyl-carrierprotein- → CO2 + 3-oxodecanoyl-acp + ACP  (cytosol)
   Genes: 1582__SBML_DOTVSBML_DOT__peg_._618 and 1582__SBML_DOTVSBML_DOT__peg_._623

11. Palmitate:CoA ligase (AMP-forming), EC 6.2.1.3
   ATP + CoA + Palmitate → PPi + AMP + H+ + Palmitoyl-CoA  (cytosol)
   Genes: 1582__SBML_DOTVSBML_DOT__peg_._2030

12. Acetyl-CoA:carbon-dioxide ligase (ADP-forming), EC 6.4.1.2
   ATP + Acetyl-CoA + H2CO3 ⇌ ADP + Phosphate + H+ + Malonyl-CoA  (cytosol)
   Genes: 1582__SBML_DOTVSBML_DOT__peg_._2401

Subsystem: Fatty acid biosynthesis